One subsystem of GCA_014131695.1 (dienerlab/2026_strain_course), a genome-scale metabolic model of an organism or community that the file does not name: 34 reactions and 9 genes.

1. D-Fructose 1-phosphate D-glyceraldehyde-3-phosphate-lyase, EC 4.1.2.13
   D-fructose-1-phosphate <=> Glycerone-phosphate + D-Glyceraldehyde  (cytosol)
   Genes: CP036346_1_339 or CP036346_1_892

2. D-fructose-1,6-bisphosphate D-glyceraldehyde-3-phosphate-lyase (glycerone-phosphate-forming), EC 4.1.2.13
   D-fructose-1,6-bisphosphate <=> Glycerone-phosphate + Glyceraldehyde3-phosphate  (cytosol)
   Genes: CP036346_1_339 or CP036346_1_892

3. Sedoheptulose 1,7-bisphosphate D-glyceraldehyde-3-phosphate-lyase, EC 4.1.2.13
   Sedoheptulose 1,7-bisphosphate <=> Glycerone-phosphate + D-Erythrose4-phosphate  (cytosol)
   Genes: CP036346_1_339 or CP036346_1_892

4. beta-D-fructose-1,6-bisphosphate D-glyceraldehyde-3-phosphate-lyase (glycerone-phosphate-forming), EC 4.1.2.13
   1,6-di-O-phosphonato-beta-D-fructofuranose <=> Glycerone-phosphate + Glyceraldehyde3-phosphate  (cytosol)
   Genes: CP036346_1_339 or CP036346_1_892

5. D-Fructose 6-phosphate:D-glyceraldehyde-3-phosphate glycolaldehyde transferase, EC 2.2.1.1
   D-fructose-6-phosphate + Glyceraldehyde3-phosphate <=> D-Xylulose5-phosphate + D-Erythrose4-phosphate  (cytosol)
   Genes: CP036346_1_1559 or CP036346_1_551

6. D-Ribulose-5-phosphate 3-epimerase, EC 5.1.3.1
   D-Ribulose5-phosphate <=> D-Xylulose5-phosphate  (cytosol)

7. Sedoheptulose-7-phosphate:D-glyceraldehyde-3-phosphate glycolaldehyde transferase, EC 2.2.1.1
   Glyceraldehyde3-phosphate + Sedoheptulose7-phosphate <=> ribose-5-phosphate + D-Xylulose5-phosphate  (cytosol)
   Genes: CP036346_1_1559 or CP036346_1_551

8. D-ribose-5-phosphate aldose-ketose-isomerase, EC 5.3.1.6
   ribose-5-phosphate <=> D-Ribulose5-phosphate  (cytosol)

9. D-ribose-5-phosphate aldose-ketose-isomerase, EC 5.3.1.6
   alpha-D-Ribose 5-phosphate <=> D-Ribulose5-phosphate  (cytosol)

10. sedoheptulose-7-phosphate:D-glyceraldehyde-3-phosphate glycolaldehydetransferase, EC 2.2.1.1
   ribose-5-phosphate + Aminofructose 6-phosphate <=> Sedoheptulose7-phosphate + Iminoerythrose 4-phosphate  (cytosol)
   Genes: CP036346_1_1559 or CP036346_1_551

11. sedoheptulose-7-phosphate:D-glyceraldehyde-3-phosphate glyceronetransferase, EC 2.2.1.2
   Glyceraldehyde3-phosphate + Sedoheptulose7-phosphate <=> D-fructose-6-phosphate + D-Erythrose4-phosphate  (cytosol)
   Genes: CP036346_1_550

12. ATP:D-fructose-6-phosphate 1-phosphotransferase, EC 2.7.1.11
   ATP + D-fructose-6-phosphate => H+ + ADP + D-fructose-1,6-bisphosphate  (cytosol)
   Genes: CP036346_1_1370 or CP036346_1_2901 or CP036346_1_910 or CP036346_1_990

13. CTP:D-fructose-6-phosphate 1-phosphotransferase, EC 2.7.1.11
   CTP + D-fructose-6-phosphate => H+ + CDP + D-fructose-1,6-bisphosphate  (cytosol)
   Genes: CP036346_1_1370 or CP036346_1_2901 or CP036346_1_910 or CP036346_1_990

14. UTP:D-fructose-6-phosphate 1-phosphotransferase, EC 2.7.1.11
   UTP + D-fructose-6-phosphate => H+ + UDP + D-fructose-1,6-bisphosphate  (cytosol)
   Genes: CP036346_1_1370 or CP036346_1_2901 or CP036346_1_910 or CP036346_1_990

15. ITP:D-fructose-6-phosphate 1-phosphotransferase, EC 2.7.1.11
   ITP + D-fructose-6-phosphate => H+ + IDP + D-fructose-1,6-bisphosphate  (cytosol)
   Genes: CP036346_1_1370 or CP036346_1_2901 or CP036346_1_910 or CP036346_1_990

16. beta-D-Fructose 6-phosphate:D-glyceraldehyde-3-phosphate glycolaldehyde transferase, EC 2.2.1.1
   Glyceraldehyde3-phosphate + 6-O-phosphonato-beta-D-fructofuranose <=> D-Xylulose5-phosphate + D-Erythrose4-phosphate  (cytosol)
   Genes: CP036346_1_1559 or CP036346_1_551

17. D-xylulose-5-phosphate:thiamin diphosphate glycolaldehydetransferase, EC 2.2.1.1
   TPP + D-Xylulose5-phosphate <=> Glyceraldehyde3-phosphate + 2-(1,2-Dihydroxyethyl)-TPP  (cytosol)
   Genes: CP036346_1_1559 or CP036346_1_551

18. Sedoheptulose-7-phosphate:D-glyceraldehyde-3-phosphate glycolaldehyde transferase, EC 2.2.1.1
   Glyceraldehyde3-phosphate + Sedoheptulose7-phosphate <=> D-Xylulose5-phosphate + alpha-D-Ribose 5-phosphate  (cytosol)
   Genes: CP036346_1_1559 or CP036346_1_551

19. sedoheptulose-7-phosphate:D-glyceraldehyde-3-phosphate glycolaldehydetransferase, EC 2.2.1.1
   Aminofructose 6-phosphate + alpha-D-Ribose 5-phosphate <=> Sedoheptulose7-phosphate + Iminoerythrose 4-phosphate  (cytosol)
   Genes: CP036346_1_1559 or CP036346_1_551

20. ATP:Sedoheptulose 7-phosphate 1-phosphotransferase, EC 2.7.1.11
   ATP + Sedoheptulose7-phosphate => H+ + ADP + Sedoheptulose 1,7-bisphosphate  (cytosol)
   Genes: CP036346_1_1370 or CP036346_1_2901 or CP036346_1_910 or CP036346_1_990

21. CTP:Sedoheptulose 7-phosphate 1-phosphotransferase, EC 2.7.1.11
   CTP + Sedoheptulose7-phosphate => H+ + CDP + Sedoheptulose 1,7-bisphosphate  (cytosol)
   Genes: CP036346_1_1370 or CP036346_1_2901 or CP036346_1_910 or CP036346_1_990

22. UTP:Sedoheptulose 7-phosphate 1-phosphotransferase, EC 2.7.1.11
   UTP + Sedoheptulose7-phosphate => H+ + UDP + Sedoheptulose 1,7-bisphosphate  (cytosol)
   Genes: CP036346_1_1370 or CP036346_1_2901 or CP036346_1_910 or CP036346_1_990

23. ITP:Sedoheptulose 7-phosphate 1-phosphotransferase, EC 2.7.1.11
   ITP + Sedoheptulose7-phosphate => H+ + IDP + Sedoheptulose 1,7-bisphosphate  (cytosol)
   Genes: CP036346_1_1370 or CP036346_1_2901 or CP036346_1_910 or CP036346_1_990

24. D-Sedoheptulose-7-phosphate:thiamin diphosphate glycolaldehydetransferase, EC 2.2.1.1
   TPP + Sedoheptulose7-phosphate <=> ribose-5-phosphate + 2-(1,2-Dihydroxyethyl)-TPP  (cytosol)
   Genes: CP036346_1_1559 or CP036346_1_551

25. D-Sedoheptulose-7-phosphate:thiamin diphosphate glycolaldehydetransferase, EC 2.2.1.1
   TPP + Sedoheptulose7-phosphate <=> 2-(1,2-Dihydroxyethyl)-TPP + alpha-D-Ribose 5-phosphate  (cytosol)
   Genes: CP036346_1_1559 or CP036346_1_551

26. ATP:D-tagatose-6-phosphate 1-phosphotransferase, EC 2.7.1.11
   ATP + D-Tagatose 6-phosphate => H+ + ADP + D-Tagatose 1,6-biphosphate  (cytosol)
   Genes: CP036346_1_1370 or CP036346_1_2901 or CP036346_1_910 or CP036346_1_990

27. CTP:D-Tagatose 6-phosphate 1-phosphotransferase, EC 2.7.1.11
   CTP + D-Tagatose 6-phosphate => H+ + CDP + D-Tagatose 1,6-biphosphate  (cytosol)
   Genes: CP036346_1_1370 or CP036346_1_2901 or CP036346_1_910 or CP036346_1_990

28. UTP:D-Tagatose 6-phosphate 1-phosphotransferase, EC 2.7.1.11
   UTP + D-Tagatose 6-phosphate => H+ + UDP + D-Tagatose 1,6-biphosphate  (cytosol)
   Genes: CP036346_1_1370 or CP036346_1_2901 or CP036346_1_910 or CP036346_1_990

29. ITP:D-Tagatose 6-phosphate 1-phosphotransferase, EC 2.7.1.11
   ITP + D-Tagatose 6-phosphate => H+ + IDP + D-Tagatose 1,6-biphosphate  (cytosol)
   Genes: CP036346_1_1370 or CP036346_1_2901 or CP036346_1_910 or CP036346_1_990

30. CTP:D-fructose-6-phosphate 1-phosphotransferase, EC 2.7.1.11
   CTP + 6-O-phosphonato-beta-D-fructofuranose => H+ + CDP + 1,6-di-O-phosphonato-beta-D-fructofuranose  (cytosol)
   Genes: CP036346_1_1370 or CP036346_1_2901 or CP036346_1_910 or CP036346_1_990

31. UTP:D-fructose-6-phosphate 1-phosphotransferase, EC 2.7.1.11
   UTP + 6-O-phosphonato-beta-D-fructofuranose => H+ + UDP + 1,6-di-O-phosphonato-beta-D-fructofuranose  (cytosol)
   Genes: CP036346_1_1370 or CP036346_1_2901 or CP036346_1_910 or CP036346_1_990

32. ITP:D-fructose-6-phosphate 1-phosphotransferase, EC 2.7.1.11
   ITP + 6-O-phosphonato-beta-D-fructofuranose => H+ + IDP + 1,6-di-O-phosphonato-beta-D-fructofuranose  (cytosol)
   Genes: CP036346_1_1370 or CP036346_1_2901 or CP036346_1_910 or CP036346_1_990

33. ATP:D-fructose-6-phosphate 1-phosphotransferase, EC 2.7.1.11
   ATP + 6-O-phosphonato-beta-D-fructofuranose => H+ + ADP + 1,6-di-O-phosphonato-beta-D-fructofuranose  (cytosol)
   Genes: CP036346_1_1370 or CP036346_1_2901 or CP036346_1_910 or CP036346_1_990

34. Ribulose Phosphate 3 Epimerase, EC 5.1.3.1
   L-ribulose-5-phosphate <=> L-Xylulose 5-phosphate  (cytosol)

Subsystem: formaldehyde assimilation II (assimilatory RuMP Cycle)